One subsystem of AGORA2 Klebsiella pneumoniae UHKPC23, a genome-scale metabolic model of Klebsiella pneumoniae UHKPC23, version 2.01: 255 reactions and 115 genes.
Reactions are grouped by the subsystem they have in other AGORA2 strains.

- ATP + Water => ADP + proton + hydrogenphosphate in the cytoplasm. Demand for ATP, Cytosolic, no gene assigned.
- => DNA replication in the cytoplasm. DNA replication, encoded by (HK30_RS05235 or WP_002901763.1) and HK30_RS04585 and (HK30_RS21400 or WP_004152654.1 or HK30_RS15340 or WP_004152644.1 or HK30_RS20535) and HK30_RS20180 and HK30_RS17850 and HK30_RS24070 and unknown gene and HK30_RS11600 and unknown gene and (HK30_RS17645 or WP_002917631.1) and (HK30_RS20165 or WP_004151531.1) and unknown gene and HK30_RS22005 and unknown gene and HK30_RS14285 and HK30_RS07255 and HK30_RS01700 and HK30_RS20175 and unknown genes and (WP_002913012.1 or HK30_RS02315) and HK30_RS17815.
- => Protein biosynthesis in the cytoplasm. Protein biosynthesis, encoded by HK30_RS11045 and HK30_RS05740 and HK30_RS24080 and HK30_RS19050 and HK30_RS10990 and HK30_RS08275 and HK30_RS11040 and HK30_RS11025 and unknown gene and HK30_RS13850 and HK30_RS04750 and HK30_RS22025 and HK30_RS11095 and HK30_RS20185 and HK30_RS08550 and HK30_RS24235 and HK30_RS08935 and HK30_RS20825 and HK30_RS25465 and HK30_RS08950 and HK30_RS11015 and HK30_RS11100 and HK30_RS07015 and HK30_RS08280 and HK30_RS10980 and HK30_RS13610 and (HK30_RS04495 or HK30_RS0127585) and HK30_RS11075 and unknown gene and HK30_RS11070 and HK30_RS22525 and HK30_RS11770 and HK30_RS05750 and HK30_RS08555 and HK30_RS16140 and HK30_RS16145 and HK30_RS11080 and HK30_RS20990 and HK30_RS01655 and HK30_RS11050 and HK30_RS07030 and HK30_RS05760 and (WP_002919147.1 or HK30_RS11140) and HK30_RS07025 and (HK30_RS21385 or HK30_RS14595) and (HK30_RS04500 or HK30_RS29140) and HK30_RS11035 and HK30_RS20995 and HK30_RS11065 and HK30_RS11060 and HK30_RS11005 and unknown gene and HK30_RS10995 and HK30_RS13325 and HK30_RS24245 and HK30_RS11110 and HK30_RS05755 and HK30_RS21930 and HK30_RS22470 and HK30_RS13285 and HK30_RS10985 and HK30_RS11020 and HK30_RS02710 and (HK30_RS16285 or HK30_RS18180) and HK30_RS05745 and HK30_RS20820 and HK30_RS11030 and HK30_RS00145 and HK30_RS11010 and HK30_RS11055 and HK30_RS24240 and unknown gene and HK30_RS21095 and HK30_RS25475 and HK30_RS17650 and HK30_RS11090 and HK30_RS11000.
- => RNA transcription in the cytoplasm. RNA transcription, encoded by HK30_RS24255 and unknown gene and (HK30_RS28715 or WP_004151535.1) and HK30_RS08940 and unknown gene and (WP_002918252.1 or HK30_RS21075) and HK30_RS00330 and unknown gene and HK30_RS03130 and HK30_RS11105 and HK30_RS24250 and HK30_RS17725 and (WP_004144518.1 or HK30_RS17640).
Boundary reactions, cytoplasm, leaves the system: 2-(Hydroxymethyl)phenol; 4-Hydroxy-benzyl alcohol; 5-deoxyribose; 5-Methylthio-D-ribose; S-Adenosyl-4-methylthio-2-oxobutanoate; Hydroquinone; Sodium; Biotin; 5-Deoxyadenosine; KDO(2)-lipid IV(A) with laurate; [ThiS protein].
Boundary reactions, cytoplasm, both ways: 4,5-dihydroxy-2,3-pentanedione; Produced biomass; 5,6-Dimethylbenzimidazole; Sulfur; Thiocarboxy-[ThiS protein].
Boundary reactions, extracellular, both ways: (S)-propane-1,2-diol; Propane-1,3-diol; 1,5-Diaminopentane; 2-Demethylmenaquinone 8; 2-Hydroxyphenylacetate; (3,4-dihydroxyphenyl)acetate; L-dopa; 3-Hydroxyphenylacetate; 4-Aminobutanoate; (4-hydroxyphenyl)acetaldehyde; 5-Aminosalicylic Acid (Mesalamine); 5-Fluorouracil; 7-Aminoclonazepam; chenodeoxycholate; L-cysteate(1-); L-arabinitol; Acetate; N-Acetyl-5-Aminosalicylic Acid; Acetaldehyde; N-acetyl-D-glucosamine; N-Acetylisoniazid; (R)-Acetoin; Adenosine; Adenosylcobalamin; 2-Oxoglutarate; D-alanine; L-alanine; L-alanyl-L-aspartate; L-alanyl-L-glutamine; L-alanyl-L-glutamate; L-alanylglycine; L-alanyl-L-histidine; L-alanyl-L-leucine; L-alanyl-L-threonine; Allantoin; 7-Amino Nitrozepam; L-arabinose; Arabinotriose; Arbutin; L-arginine; arsenite; arsenate; L-aspartate; (R)-3-hydroxybutyrate; R R 2 3 Butanediol; butanesulfonate; benzoate; Benzamide; calcium(2+); Cob(I)alamin; Cob(II)alamin; Cadmium; cellobiose; L-cysteinylglycine; Chloramphenicol; Choline; Cholate; Citrate; Chloride; Carbon dioxide; Co2+; cytosine; Cu2+; Cytidine; Clonazepam; 2-deoxyadenosine; deoxycholic acid; Deoxycytidine; Gemcitabine; 2,2-Difluorodeoxyuridine; glycochenodeoxycholate; Deoxyguanosine; 2,3-dihydroxicinnamic acid; 3-(2,3-Dihydroxyphenyl)propanoate; Diacetyl; Deoxyinosine; Dimethyl sulfide; Dimethyl sulfoxide; Dopamine; 2-deoxy-D-ribose; Deoxyuridine; Ethanolamine; ethanesulfonate; Ethanol; formaldehyde; 5-Fluorocytosine; Fe2+; Fe3+; Ferrichrome; Formate; D-Fructose; L-Fucose 1-phosphate; L-fucose; Fumarate; D-Glucose 6-phosphate; D-Galactose; D-Galactarate; D-Galactonate; galactitol; D-Galacturonate; D-Glucosamine; glycocholate; D-glucose; D-gluconate; D-glucarate(2-); D-glucuronate; L-glutamine; L-glutamate; Glycine; Glycyl-L-asparagine; Glycyl-L-aspartate; glycine betaine; Glycerol; Glycerol 3-phosphate; Gly-Cys; Glycyl-L-glutamine; Glycyl-L-glutamate; Glycylleucine; Glycyl-L-methionine; Glycylphenylalanine; Glycylproline; Glycyl-L-tyrosine; Guanosine; proton; Hydrogen; Water; Hexadecanoate (n-C16:0); hexanesulfonate; Hg2+; L-histidine; Hypoxanthine; L-isoleucine; myo-inositol; Inosine; Isethionic acid; Isoniazid; potassium; Kestose (2 fru, 1 glc inulin-type fructo-oligosaccharide); Kestopentaose (4 fru, 1 glc inulin-type fructo-oligosaccharide); Kestotetraose (3 fru, 1 glc inulin-type fructo-oligosaccharide); D-lactate; L-lactate; Lactulose; Lactose; L-leucine; L-lysine; L-malate; Maltose; Maltohexaose; maltotriose.
Boundary reactions, extracellular, both ways: D-Mannose; D-Mannose 6-phosphate; mannotriose (beta-1,4); Melibiose; methanol; D-Methionine; L-methionine; L-methionyl-L-alanine; L-methionine-R-sulfoxide; L-Methionine Sulfoxide; magnesium; methylammonium; Mn2+; D-Mannitol; 3-(n-Morpholino)Propanesulfonic Acid; Menaquinone 8; methanesulfonate; Sodium; Nicotinate; Nicotinamide; Nitrosochloramphenicol; Ammonium; nickel; NMN; Nitrite; Nitrate; Nitrazepam, Benzalin, Neozepam; O2; octadecanoate (n-C18:0); Ornithine; oxalate(2-); Lead; p-Cresol; L-phenylalanine; Protoheme; hydrogenphosphate; Pimelate; (R)-Pantothenate; Diphosphate; Phenylpropanoate; L-proline; Putrescine; R406; R788 (Fostamatinib); Raffinose; D-ribose; Riboflavin; L-Rhamnose; Salicin; D-glucitol; selenate; selenite; D-serine; L-serine; Siroheme; sulfate; Spermidine; L-Sorbose; Stachyose; Succinate; Sucrose; sulfoacetate; Taurine; taurocholate; taurochenodeoxycholate; Taurodeoxycholic acid; Thiamin; L-threonine; Thymidine; trimethylamine; Trimethylamine N-oxide; Trehalose; L-tryptophan; thiosulfate(2-); tetradecanoate (n-C14:0); Tyramine; L-tyrosine; uracil; Urea; Uridine; L-valine; Xanthine; aldehydo-D-xylose; Xylooligosaccharide, xylotetraose; Zinc.

Genes: HK30_RS05235, WP_002901763.1, HK30_RS04585, HK30_RS21400, WP_004152654.1, HK30_RS15340, WP_004152644.1, HK30_RS20535, HK30_RS20180, HK30_RS17850, HK30_RS24070, HK30_RS11600, HK30_RS17645, WP_002917631.1, HK30_RS20165, WP_004151531.1, HK30_RS22005, HK30_RS14285, HK30_RS07255, HK30_RS01700, HK30_RS20175, WP_002913012.1, HK30_RS02315, HK30_RS17815, HK30_RS11045, HK30_RS05740, HK30_RS24080, HK30_RS19050, HK30_RS10990, HK30_RS08275, HK30_RS11040, HK30_RS11025, HK30_RS13850, HK30_RS04750, HK30_RS22025, HK30_RS11095, HK30_RS20185, HK30_RS08550, HK30_RS24235, HK30_RS08935, HK30_RS20825, HK30_RS25465, HK30_RS08950, HK30_RS11015, HK30_RS11100, HK30_RS07015, HK30_RS08280, HK30_RS10980, HK30_RS13610, HK30_RS04495, HK30_RS0127585, HK30_RS11075, HK30_RS11070, HK30_RS22525, HK30_RS11770, HK30_RS05750, HK30_RS08555, HK30_RS16140, HK30_RS16145, HK30_RS11080, HK30_RS20990, HK30_RS01655, HK30_RS11050, HK30_RS07030, HK30_RS05760, WP_002919147.1, HK30_RS11140, HK30_RS07025, HK30_RS21385, HK30_RS14595, HK30_RS04500, HK30_RS29140, HK30_RS11035, HK30_RS20995, HK30_RS11065, HK30_RS11060, HK30_RS11005, HK30_RS10995, HK30_RS13325, HK30_RS24245, HK30_RS11110, HK30_RS05755, HK30_RS21930, HK30_RS22470, HK30_RS13285, HK30_RS10985, HK30_RS11020, HK30_RS02710, HK30_RS16285, HK30_RS18180, HK30_RS05745, HK30_RS20820, HK30_RS11030, HK30_RS00145, HK30_RS11010, HK30_RS11055, HK30_RS24240, HK30_RS21095, HK30_RS25475, HK30_RS17650, HK30_RS11090, HK30_RS11000, HK30_RS24255, HK30_RS28715, WP_004151535.1, HK30_RS08940, WP_002918252.1, HK30_RS21075, HK30_RS00330, HK30_RS03130, HK30_RS11105, HK30_RS24250, HK30_RS17725, WP_004144518.1, HK30_RS17640

Subsystem: Exchange/demand reaction